conversion (BioSystemsUM/merlinv4_paper): Murein Biosynthesis
Organism: an organism or community that the file does not name
12 reactions and 2 genes.
The model file names no subsystems; reactions are grouped by the subsystem or pathway that their identifiers have in BiGG, VMH, KEGG or MetaCyc, so a group may be only a fragment of its pathway.

1. Threelinkeddisacharidepentapeptidemureinunits(uncrosslinked,middleofchain)=>Threedisacharidelinkedmureinunits(pentapeptidecrosslinkedtetrapeptide(A2pm->D-ala)tetrapeptidecorsslinkedtetrapeptide(A2pm->D-ala))(middleofchain)+D-Alanine (MCTP2App)
   Three linked disacharide pentapeptide murein units (uncrosslinked, middle of chain)_C120H186N24O63 -> 2 D-Alanine_C3H7NO2 + Three disacharide linked murein units (pentapeptide crosslinked tetrapeptide (A2pm->D-ala) tetrapeptide corsslinked tetrapeptide (A2pm->D-ala)) (middle of chain)_C114H172N22O59  (3)
   Genes: SYNPCC7942_RS02455

2. Threedisacharidelinkedmureinunits(pentapeptidecrosslinkedtetrapeptide(A2pm->D-ala)tetrapeptidecorsslinkedtetrapeptide(A2pm->D-ala))(middleofchain)+H2OH2O=>Threedisacharidelinkedmureinunits(tetrapeptidecrosslinkedtetrapeptide(A2pm->D-ala)&tetrapeptidecorsslinkedtetrapeptide(A2pm->D-ala))(middleofchain)+D-Alanine (MDDCP2pp), EC 3.4.16.4
   H2O H2O_H2O + Three disacharide linked murein units (pentapeptide crosslinked tetrapeptide (A2pm->D-ala) tetrapeptide corsslinked tetrapeptide (A2pm->D-ala)) (middle of chain)_C114H172N22O59 -> D-Alanine_C3H7NO2 + Three disacharide linked murein units (tetrapeptide crosslinked tetrapeptide (A2pm->D-ala) & tetrapeptide corsslinked tetrapeptide (A2pm->D-ala)) (middle of chain)_C111H167N21O58  (3)
   Genes: SYNPCC7942_RS08520

3. Twolinkeddisacharidepentapeptidemureinunits(uncrosslinked,middleofchain)=>Twodisacharidelinkedmureinunits,pentapeptidecorsslinkedtripeptide(A2pm->A2pm)(middleofchain)+D-Alanyl-D-alanine (MCTP1Bpp)
   Two linked disacharide pentapeptide murein units (uncrosslinked, middle of chain)_C80H124N16O42 -> D-Alanyl-D-alanine_C6H12N2O3 + Two disacharide linked murein units, pentapeptide corsslinked tripeptide (A2pm->A2pm) (middle of chain)_C74H112N14O39  (3)
   Genes: SYNPCC7942_RS02455

4. Twolinkeddisacharidepentapeptidemureinunits(uncrosslinked,middleofchain)=>Twodisacharidelinkedmureinunits,pentapeptidecrosslinkedtetrapeptide(A2pm->D-ala)(middleofchain)+D-Alanine (MCTP1App)
   Two linked disacharide pentapeptide murein units (uncrosslinked, middle of chain)_C80H124N16O42 -> Two disacharide linked murein units, pentapeptide crosslinked tetrapeptide (A2pm->D-ala) (middle of chain)_C77H117N15O40 + D-Alanine_C3H7NO2  (3)
   Genes: SYNPCC7942_RS02455

5. Twodisacharidelinkedmureinunits,pentapeptidecrosslinkedtetrapeptide(A2pm->D-ala)(middleofchain)+H2OH2O=>Twodisacharidelinkedmureinunits,tripeptidecrosslinkedtetrapeptide(A2pm->D-ala)(middleofchain)+D-Alanyl-D-alanine (MLDCP1App), EC 3.4.17.13
   H2O H2O_H2O + Two disacharide linked murein units, pentapeptide crosslinked tetrapeptide (A2pm->D-ala) (middle of chain)_C77H117N15O40 -> D-Alanyl-D-alanine_C6H12N2O3 + Two disacharide linked murein units, tripeptide crosslinked tetrapeptide (A2pm->D-ala) (middle of chain)_C71H107N13O38  (3)

6. Twodisacharidelinkedmureinunits,pentapeptidecrosslinkedtetrapeptide(A2pm->D-ala)(middleofchain)+H2OH2O=>Twodisacharidelinkedmureinunits,tetrapeptidecorsslinkedtetrapeptide(A2pm->D-ala)(middleofchain)+D-Alanine (MDDCP1pp), EC 3.4.16.4
   H2O H2O_H2O + Two disacharide linked murein units, pentapeptide crosslinked tetrapeptide (A2pm->D-ala) (middle of chain)_C77H117N15O40 -> D-Alanine_C3H7NO2 + Two disacharide linked murein units, tetrapeptide corsslinked tetrapeptide (A2pm->D-ala) (middle of chain)_C74H112N14O39  (3)
   Genes: SYNPCC7942_RS08520

7. Twolinkeddisacharidepentapeptidemureinunits(uncrosslinked,middleofchain)+H2OH2O=>Twolinkeddisacharidepentapeptideandtetrapeptidemureinunits(uncrosslinked,middleofchain)+D-Alanine (MDDCP3pp), EC 3.4.16.4
   H2O H2O_H2O + Two linked disacharide pentapeptide murein units (uncrosslinked, middle of chain)_C80H124N16O42 -> D-Alanine_C3H7NO2 + Two linked disacharide pentapeptide and tetrapeptide murein units (uncrosslinked, middle of chain)_C77H119N15O41  (3)
   Genes: SYNPCC7942_RS08520

8. Twolinkeddisacharidepentapeptideandtetrapeptidemureinunits(uncrosslinked,middleofchain)+H2OH2O=>Twolinkeddisacharidetetrapeptidemureinunits(uncrosslinked,middleofchain)+D-Alanine (MDDCP4pp), EC 3.4.16.4
   H2O H2O_H2O + Two linked disacharide pentapeptide and tetrapeptide murein units (uncrosslinked, middle of chain)_C77H119N15O41 -> D-Alanine_C3H7NO2 + Two linked disacharide tetrapeptide murein units (uncrosslinked, middle of chain)_C74H114N14O40  (3)
   Genes: SYNPCC7942_RS08520

9. Twolinkeddisacharidetetrapeptidemureinunits(uncrosslinked,middleofchain)+H2OH2O=>Twolinkeddisacharidetetrapeptideandtripeptidemureinunits(uncrosslinked,middleofchain)+D-Alanine (MLDCP1Bpp), EC 3.4.17.13
   H2O H2O_H2O + Two linked disacharide tetrapeptide murein units (uncrosslinked, middle of chain)_C74H114N14O40 -> Two linked disacharide tetrapeptide and tripeptide murein units (uncrosslinked, middle of chain)_C71H109N13O39 + D-Alanine_C3H7NO2  (3)

10. Twolinkeddisacharidetetrapeptideandtripeptidemureinunits(uncrosslinked,middleofchain)+H2OH2O=>Twolinkeddisacharidetripeptidemureinunits(uncrosslinked,middleofchain)+D-Alanine (MLDCP2Bpp), EC 3.4.17.13
   H2O H2O_H2O + Two linked disacharide tetrapeptide and tripeptide murein units (uncrosslinked, middle of chain)_C71H109N13O39 -> D-Alanine_C3H7NO2 + Two linked disacharide tripeptide murein units (uncrosslinked, middle of chain)_C68H104N12O38  (3)

11. Twolinkeddisacharidepentapeptidemureinunits(uncrosslinked,middleofchain)+H2OH2O=>Twolinkeddisacharidepentapeptideandtripeptidemureinunits(uncrosslinked,middleofchain)+D-Alanyl-D-alanine (MLDCP2App), EC 3.4.17.13
   H2O H2O_H2O + Two linked disacharide pentapeptide murein units (uncrosslinked, middle of chain)_C80H124N16O42 -> D-Alanyl-D-alanine_C6H12N2O3 + Two linked disacharide pentapeptide and tripeptide murein units (uncrosslinked, middle of chain)_C74H114N14O40  (3)

12. Twolinkeddisacharidepentapeptideandtripeptidemureinunits(uncrosslinked,middleofchain)+H2OH2O=>Twolinkeddisacharidetetrapeptideandtripeptidemureinunits(uncrosslinked,middleofchain)+D-Alanine (MDDCP5pp), EC 3.4.16.4
   H2O H2O_H2O + Two linked disacharide pentapeptide and tripeptide murein units (uncrosslinked, middle of chain)_C74H114N14O40 -> Two linked disacharide tetrapeptide and tripeptide murein units (uncrosslinked, middle of chain)_C71H109N13O39 + D-Alanine_C3H7NO2  (3)
   Genes: SYNPCC7942_RS08520

Genes: SYNPCC7942_RS02455, SYNPCC7942_RS08520